Dioxin degradation in Bacillus thuringiensis HD-771
Subsystem of Path2Models BMID000000142203, a genome-scale metabolic model of Bacillus thuringiensis HD-771. It holds 2 reactions and 2 genes.
The model assigns no subsystems; reactions are grouped by the KEGG pathway of their KEGG reaction, so a group may be only a fragment of its pathway. Arrows are two-way because the pipeline did not curate directions.

1. acetaldehyde:NAD+ oxidoreductase (CoA-acetylating), EC 1.2.1.10
   H(+) + NADH(2-) + acetyl-CoA(4-) <=> CoA + acetaldehyde + NAD(+)  (intracellular)
   Genes: BTG_27220

2. R03966, EC 5.3.2.-, 5.3.2.6
   (3E)-2-oxohex-3-enedioate <=> (3E)-2-oxohex-3-enedioate  (intracellular)
   Genes: BTG_21495